# Xylene degradation - Serratia sp. SCBI
KEGG pathway sers00622
Organism: Serratia sp. SCBI (Prokaryotes > Bacteria > Enterobacteria > Serratia)
Projected from a reference pathway through KEGG orthologs, so not all of it need apply to this organism.
Only part of this genome's gene assignments is listed here.
Class: Metabolism > Xenobiotics biodegradation and metabolism

Reactions
* 2-Hydroxy-5-methyl-cis,cis-muconate <=> 2-Oxo-5-methyl-cis-muconate (R05389, EC 5.3.2.6). Catalysed by 4-oxalocrotonate tautomerase: SERRSCBI_07215.
